One subsystem of 2702.506 (emmamglass/bacterialvaginosis_interactions), a genome-scale metabolic model of Gardnerella vaginalis: 8 reactions and 5 genes.
The model file names no subsystems; reactions are grouped by the subsystem or pathway that their identifiers have in BiGG, VMH, KEGG or MetaCyc, so a group may be only a fragment of its pathway.
Gene identifiers with a prefix, such as rha:RHA1_ro06665, appear to be sequence matches in KEGG and can belong to other species.

reaction | equation | compartment | EC | gene rule | PMID
Aminodeoxychorismate Synthase | L-Glutamine + Chorismate <-> ADC + L-Glutamate | cytosol | 2.6.1.85 | rha:RHA1_ro06665 or hco:LOKO_02855 | -
7,8-dihydrofolate synthetase | Dihydropteroate + ATP + L-Glutamate -> Dihydrofolate + ADP + Phosphate + H+ | cytosol | 6.3.2.12, 6.3.2.17 | gvg:HMPREF0421_21186 | -
Dihydroneopterin Aldolase | Dihydroneopterin <-> Glycolaldehyde + 6-hydroxymethyl dihydropterin | cytosol | 4.1.2.25 | gvh:HMPREF9231_1112 | -
2-amino-4-hydroxy-6-hydroxymethyldihydropteridine diphosphokinase | 6-hydroxymethyl dihydropterin + ATP <-> 2-Amino-4-hydroxy-6-hydroxymethyl-7-8-dihydropteridinediphosphate + AMP + 2 H+ | cytosol | 2.7.6.3 | gvh:HMPREF9231_1112 | -
Gtp 8,9-Hydrolase | H2O + GTP -> Formamidopyrimidine nucleoside triphosphate + H+ | cytosol | 3.5.4.16 | ful:C4N20_06915 | -
Formamidopyrimidine Nucleoside Triphosphate Amidohydrolase | H2O + Formamidopyrimidine nucleoside triphosphate <-> 2,5-Diaminopyrimidine nucleoside triphosphate + Formate + H+ | cytosol | 3.5.4.16 | ful:C4N20_06915 | -
2,5-Diaminopyrimidine Nucleoside Triphosphate Mutase | 2,5-Diaminopyrimidine nucleoside triphosphate <-> 2,5-Diamino-6-(5'-triphosphoryl-3',4'-trihydroxy-2'-oxopentyl)- amino-4-oxopyrimidine | cytosol | 3.5.4.16 | ful:C4N20_06915 | -
2-Amino-4-Hydroxy-6-(Erythro-1,2,3-Trihydroxypropyl) Dihydropteridine Triphosphate Hydrolase | 2,5-Diamino-6-(5'-triphosphoryl-3',4'-trihydroxy-2'-oxopentyl)- amino-4-oxopyrimidine -> 7,8-Dihydroneopterin 3'-triphosphate + H2O | cytosol | 3.5.4.16 | ful:C4N20_06915 | -

Genes: gvg:HMPREF0421_21186, rha:RHA1_ro06665, hco:LOKO_02855, gvh:HMPREF9231_1112, ful:C4N20_06915

Subsystem: Folate biosynthesis